L-isoleucine biosynthesis I (from threonine) in an organism or community that the file does not name
Subsystem of R_gnavus (DriesClose/Validation-PaRMMoSaHN), a genome-scale metabolic model of an organism or community that the file does not name. It holds 23 reactions and 9 genes.

1. L-serine ammonia-lyase (rxn00165_c0), EC 4.3.1.19, 4.2.1.16
   L-Serine => Pyruvate + NH3  (cytosol)
   Genes: BPNJPA_06805 and BPNJPA_06810

2. pyruvate:pyruvate acetaldehydetransferase (decarboxylating) (rxn00003_c0), EC 2.2.1.6, 4.1.3.18
   H+ + 2 Pyruvate => CO2 + ALCTT  (cytosol)
   Genes: BPNJPA_04755 or BPNJPA_09125

3. 2-Acetolactate pyruvate-lyase (carboxylating) (rxn02185_c0), EC 2.2.1.6, 4.1.3.18
   ALCTT + TPP <=> Pyruvate + 2-Hydroxyethyl-ThPP  (cytosol)
   Genes: BPNJPA_04755 or BPNJPA_09125

4. pyruvate:thiamin diphosphate acetaldehydetransferase (decarboxylating) (rxn00011_c0), EC 2.2.1.6, 4.1.3.18
   H+ + Pyruvate + TPP => CO2 + 2-Hydroxyethyl-ThPP  (cytosol)
   Genes: BPNJPA_04755 or BPNJPA_09125

5. (S)-2-Aceto-2-hydroxybutanoate pyruvate-lyase (carboxylating) (rxn03194_c0), EC 2.2.1.6, 4.1.3.18
   2-Hydroxyethyl-ThPP + 2-Oxobutyrate <=> TPP + 2-Aceto-2-hydroxybutanoate  (cytosol)
   Genes: BPNJPA_04755 or BPNJPA_09125

6. (S)-2-Acetolactate pyruvate-lyase (carboxylating) (rxn15491_c0), EC 2.2.1.6, 4.1.3.18
   TPP + (2S)-2-hydroxy-2-methyl-3-oxobutanoate <=> Pyruvate + 2-Hydroxyethyl-ThPP  (cytosol)
   Genes: BPNJPA_04755 or BPNJPA_09125

7. pyruvate:2-oxobutanoate acetaldehydetransferase (decarboxylating) (rxn08043_c0), EC 2.2.1.6, 4.1.3.18
   H+ + Pyruvate + 2-Oxobutyrate => CO2 + 2-Aceto-2-hydroxybutanoate  (cytosol)
   Genes: BPNJPA_04755 or BPNJPA_09125

8. (S)-2-Aceto-2-hydroxybutanoate:NADP+ oxidoreductase (isomerizing) (rxn03436_c0), EC 1.1.1.86, 1.1.1.89
   2-Aceto-2-hydroxybutanoate <=> (R)-3-Hydroxy-3-methyl-2-oxopentanoate  (cytosol)
   Genes: BPNJPA_06410

9. (R)-2,3-Dihydroxy-3-methylpentanoate:NADP+ oxidoreductase (isomerizing) (rxn03435_c0), EC 1.1.1.86, 1.1.1.89
   NADP + 2,3-Dihydroxy-3-methylvalerate <=> H+ + NADPH + (R)-3-Hydroxy-3-methyl-2-oxopentanoate  (cytosol)
   Genes: BPNJPA_06410

10. ketol-acid reductoisomerase (2-Acetolactate) (rxn08764_c0), EC 1.1.1.86, 1.1.1.89
   H+ + NADPH + 2-Aceto-2-hydroxybutanoate <=> NADP + 2,3-Dihydroxy-3-methylvalerate  (cytosol)
   Genes: BPNJPA_06410

11. (R)-2,3-Dihydroxy-3-methylpentanoate hydro-lyase (rxn03437_c0), EC 4.2.1.9
   2,3-Dihydroxy-3-methylvalerate => H2O + 3MOP  (cytosol)
   Genes: BPNJPA_06200 or BPNJPA_09130

12. L-Isoleucine:2-oxoglutarate aminotransferase (rxn01575_c0), EC 2.6.1.42
   2-Oxoglutarate + L-Isoleucine <=> L-Glutamate + 3MOP  (cytosol)
   Genes: BPNJPA_04765

13. L-Leucine:2-oxoglutarate aminotransferase (rxn00806_c0), EC 2.6.1.42
   2-Oxoglutarate + L-Leucine <=> L-Glutamate + 4MOP  (cytosol)
   Genes: BPNJPA_04765

14. L-Valine:2-oxoglutarate aminotransferase (rxn00903_c0), EC 2.6.1.42
   2-Oxoglutarate + L-Valine <=> L-Glutamate + 3-Methyl-2-oxobutanoate  (cytosol)
   Genes: BPNJPA_04765

15. dihydroxy-acid dehydratase (2,3-dihydroxy-3-methylpentanoate) (rxn09889_c0), EC 4.2.1.9
   2,3-Dihydroxy-3-methylvalerate => H2O + (R)-2-Oxo-3-methylpentanoate  (cytosol)
   Genes: BPNJPA_06200 or BPNJPA_09130

16. pyruvate:pyruvate acetaldehydetransferase (decarboxylating) (rxn15021_c0), EC 2.2.1.6, 4.1.3.18
   H+ + 2 Pyruvate => CO2 + (2S)-2-hydroxy-2-methyl-3-oxobutanoate  (cytosol)
   Genes: BPNJPA_04755 or BPNJPA_09125

17. (R)-2,3-Dihydroxy-3-methylbutanoate:NADP+ oxidoreductase (isomerizing) (rxn15466_c0), EC 1.1.1.86, 1.1.1.89
   NADP + (2R)-2,3-dihydroxy-3-methylbutanoate <=> H+ + NADPH + (2S)-2-hydroxy-2-methyl-3-oxobutanoate  (cytosol)
   Genes: BPNJPA_06410

18. (S)-2-Acetolactate methylmutase (rxn15511_c0), EC 1.1.1.86, 1.1.1.89
   (2S)-2-hydroxy-2-methyl-3-oxobutanoate <=> 2-Oxo-3-hydroxyisovalerate  (cytosol)
   Genes: BPNJPA_06410

19. (R)-2,3-Dihydroxy-3-methylbutanoate:NADP+ oxidoreductase (isomerizing) (rxn03068_c0), EC 1.1.1.86, 1.1.1.89
   NADP + 2,3-Dihydroxy-isovalerate <=> H+ + NADPH + 2-Oxo-3-hydroxyisovalerate  (cytosol)
   Genes: BPNJPA_06410

20. 2,3-Dihydroxy-3-methylbutanoate:NADP+ oxidoreductase (isomerizing) (rxn02186_c0), EC 1.1.1.86, 1.1.1.89
   H+ + ALCTT + NADPH => NADP + 2,3-Dihydroxy-isovalerate  (cytosol)
   Genes: BPNJPA_06410

21. 2,3-Dihydroxy-3-methylbutanoate hydro-lyase (rxn00898_c0), EC 4.2.1.9
   2,3-Dihydroxy-isovalerate => H2O + 3-Methyl-2-oxobutanoate  (cytosol)
   Genes: BPNJPA_06200 or BPNJPA_09130

22. L-threonine ammonia-lyase (2-oxobutanoate-forming) (rxn00737_c0), EC 4.3.1.19, 4.2.1.16
   L-Threonine => NH3 + 2-Oxobutyrate  (cytosol)
   Genes: BPNJPA_08595

23. (R)-2,3-Dihydroxy-3-methylbutanoate hydro-lyase (rxn15467_c0), EC 4.2.1.9
   (2R)-2,3-dihydroxy-3-methylbutanoate => H2O + 3-Methyl-2-oxobutanoate  (cytosol)
   Genes: BPNJPA_06200 or BPNJPA_09130